One subsystem of Acinetobacter baumannii ATCC 17978 SEED model (ModelSEED/ProjectNotebooks), a genome-scale metabolic model of Acinetobacter baumannii ATCC 17978: 8 reactions and 5 genes.

1. L-Glutamate 5-semialdehyde:NAD+ oxidoreductase, EC 1.5.1.12
   H2O + NAD + L-Glutamate5-semialdehyde ⇌ NADH + L-Glutamate + 2 H+  (cytosol)
   Genes: peg.1584

2. Proline dehydrogenase, EC 1.5.99.8
   FAD + L-Proline ⇌ FADH2 + 1-Pyrroline-5-carboxylate  (cytosol)
   Genes: peg.1584

3. D-Proline:oxygen oxidoreductase (deaminating), EC 1.4.3.3
   O2 + D-Proline → H2O2 + 1-Pyrroline-2-carboxylate  (cytosol)
   Genes: peg.1375

4. trans-4-Hydroxy-L-proline 2-epimerase, EC 5.1.1.8
   trans-4-Hydroxy-L-proline ⇌ cis-4-Hydroxy-D-proline  (cytosol)
   Genes: peg.1374

5. cis-4-Hydroxy-D-proline:oxygen oxidoreductase (deaminating), EC 1.4.3.3
   O2 + cis-4-Hydroxy-D-proline → H2O2 + 1-Pyrroline-4-hydroxy-2-carboxylate  (cytosol)
   Genes: peg.1375

6. 1-Pyrroline-4-hydroxy-2-carboxylate aminohydrolase (decyclizing), EC 3.5.4.22
   H2O + H+ + 1-Pyrroline-4-hydroxy-2-carboxylate ⇌ NH3 + 2,5-Dioxopentanoate  (cytosol)
   Genes: peg.1371

7. 2,5-dioxopentanoate:NADP+ 5-oxidoreductase, EC 1.2.1.26
   H2O + NADP + 2,5-Dioxopentanoate ⇌ NADPH + 2-Oxoglutarate + 2 H+  (cytosol)
   Genes: peg.1380

8. trans-4-Hydroxy-L-proline:NAD+ oxidoreductase, EC 1.5.1.12
   FAD + trans-4-Hydroxy-L-proline ⇌ FADH2 + 3-Hydroxy-L-1-pyrroline-5-carboxylate  (cytosol)
   Genes: peg.1584

Genes: peg.1375, peg.1380, peg.1584, peg.1374, peg.1371

Subsystem: Proline, 4-hydroxyproline uptake and utilization